# Cardiolipin Biosynthesis CL(i-12:0/a-13:0/i-18:0/i-12:0)[rac] (SMP0589322)

Organism: Rattus norvegicus
Category: Metabolite Pathway / Metabolic
Propagated by homology from SMP0357207

## Summary
Cardiolipin (CL) is an important component of the inner mitochondrial membrane where it constitutes about 20% of the total lipid composition. It is essential for the optimal function of numerous enzymes that are involved in mitochondrial energy metabolism (Wikipedia). Cardiolipin biosynthesis occurs mainly in the mitochondria, but there also exists an alternative synthesis route for CDP-diacylglycerol that takes place in the endoplasmic reticulum. This second route may supplement this pathway. All membrane-localized enzymes are coloured dark green in the image. First, dihydroxyacetone phosphate (or glycerone phosphate) from glycolysis is used by the cytosolic enzyme glycerol-3-phosphate dehydrogenase [NAD(+)] to synthesize sn-glycerol 3-phosphate. Second, the mitochondrial outer membrane enzyme glycerol-3-phosphate acyltransferase esterifies an acyl-group to the sn-1 position of sn-glycerol 3-phosphate to form 1-acyl-sn-glycerol 3-phosphate (lysophosphatidic acid or LPA). Third, the enzyme 1-acyl-sn-glycerol-3-phosphate acyltransferase converts LPA into phosphatidic acid (PA or 1,2-diacyl-sn-glycerol 3-phosphate) by esterifying an acyl-group to the sn-2 position of the glycerol backbone. PA is then transferred to the inner mitochondrial membrane to continue cardiolipin synthesis. Fourth, magnesium-dependent phosphatidate cytidylyltransferase catalyzes the conversion of PA into CDP-diacylglycerol. Fifth, CDP-diacylglycerol--glycerol-3-phosphate 3-phosphatidyltransferase synthesizes phosphatidylglycerophosphate (PGP). Sixth, phosphatidylglycerophosphatase and protein-tyrosine phosphatase dephosphorylates PGP to form phosphatidylglycerol (PG). Last, cardiolipin synthase catalyzes the synthesis of cardiolipin by transferring a phosphatidyl group from a second CDP-diacylglycerol to PG. It requires a divalent metal cation cofactor.

## References
PMID 15057822, PMID 22673903, PMID 15489334, PMID 15632090